One subsystem of AGORA2 Enterobacter aerogenes KCTC 2190, a genome-scale metabolic model of Enterobacter aerogenes KCTC 2190, version 2.01: 14 reactions and 16 genes.

1. 3,4-Dihydroxy-2-butanone-4-phosphate synthase, EC 4.1.99.12
   D-ribulose 5-phosphate(2-) => 3,4-dihydroxy-2-butanone 4-phosphate + Formate + H+  (cytosol)
   Genes: 1028307.3.719_6.peg

2. riboflavin synthase, EC 2.5.1.9
   4-(1-D-Ribitylamino)-5-aminouracil + 3,4-dihydroxy-2-butanone 4-phosphate => 6,7-Dimethyl-8-(1-D-ribityl)lumazine + 2 H2O + phosphate  (cytosol)
   Genes: 1028307.3.2502_8.peg

3. riboflavin synthase, EC 2.5.1.9
   2 6,7-Dimethyl-8-(1-D-ribityl)lumazine => 4-(1-D-Ribitylamino)-5-aminouracil + Riboflavin  (cytosol)
   Genes: 1028307.3.3549_10.peg

4. Riboflavin Kinase, EC 2.7.1.26
   ATP + Riboflavin => ADP + FMN + H+  (cytosol)
   Genes: 1028307.3.2160_19_17.peg

5. FMN Adenylyltransferase, EC 2.7.7.2
   ATP + FMN + H+ => FAD + Diphosphate  (cytosol)
   Genes: 1028307.3.2160_19_17.peg

6. Ferroxidase, EC 1.16.3.1
   4 Fe2+ + 4 H+ + O2 => 4 Fe3+ + 2 H2O  (cytosol)
   Genes: g.55.peg.2305

7. GTP cyclohydrolase II, EC 3.5.4.25
   GTP + 3 H2O => 2,5-Diamino-6-hydroxy-4-(5-phosphoribosylamino)-pyrimidine + Formate + 2 H+ + Diphosphate  (cytosol)
   Genes: 1028307.3.4245.peg

8. diaminohydroxyphosphoribosylaminopyrimidine deaminase, EC 3.5.4.26
   2,5-Diamino-6-hydroxy-4-(5-phosphoribosylamino)-pyrimidine + H2O + H+ => 5-Amino-6-(5-phosphoribosylamino)uracil + Ammonium  (cytosol)
   Genes: (g.55.peg.1666 and g.55.peg.1666) or (g.55.peg.3447 or g.55.peg.3288)

9. 5-amino-6-(5-phosphoribosylamino)uracil reductase, EC 1.1.1.193
   5-Amino-6-(5-phosphoribosylamino)uracil + H+ + NADPH => 5-Amino-6-(5-phosphoribitylamino)uracil + NADP+  (cytosol)
   Genes: 1028307.3.2501_2_5.peg

10. pyrimidine phosphatase, EC 3.1.3.-
   5-Amino-6-(5-phosphoribitylamino)uracil + H2O => 4-(1-D-Ribitylamino)-5-aminouracil + phosphate  (cytosol)

11. GTP cyclohydrolase II (25drapp), EC 3.5.4.25
   GTP + 3 H2O => 2,5-Diamino-6-(ribosylamino)-4-(3H)-pyrimidinone 5-phosphate + Formate + 2 H+ + Diphosphate  (cytosol)
   Genes: 1028307.3.peg.4245

12. diaminohydroxyphosphoribosylaminopryrimidine deaminase (25drapp), EC 3.5.4.26
   2,5-Diamino-6-(ribosylamino)-4-(3H)-pyrimidinone 5-phosphate + H2O + H+ => 5-Amino-6-(5-phosphoribosylamino)uracil + Ammonium  (cytosol)
   Genes: 1028307.3.2501_2_5.peg

13. GTP diphosphokinase, EC 2.7.6.5
   ATP + GTP => AMP + Guanosine 3-diphosphate 5-triphosphate + H+  (cytosol)
   Genes: g.55.peg.3540 or g.55.peg.381

14. 5-Nucleotidase (dTMP), EC 3.1.3.35, 3.1.3.5, 3.1.3.89
   H2O + NMN => phosphate + N-Ribosylnicotinamide  (cytosol)
   Genes: (g.55.peg.1191 or g.55.peg.1061) or g.55.peg.645

Subsystem: Vitamin B2 metabolism